Shewanella_baltica_S30_bc25_testmultiplegenomes (TheMEMOLab/SalmonMicrobialGenomeAtlas_SMGA): Glutamate metabolism
Organism: Shewanella baltica
10 reactions and 23 genes.

1. glutamate racemase (GLUR), EC 5.1.1.3
   D-Glutamate ⇌ L-glutamate  (cytosol)
   Genes: Shewanella_baltica_S30_bc25__testmultiplegenomes.RAST.CDS.191 or Shewanella_baltica_S30_bc25__testmultiplegenomes.RAST.CDS.3574

2. L-Alanine Transaminase (ALATA_L), EC 2.6.1.2
   2-Oxoglutarate + L-alanine ⇌ L-glutamate + Pyruvate  (cytosol)
   Genes: Shewanella_baltica_S30_bc25__testmultiplegenomes.RAST.CDS.2140

3. Glutamine Synthetase (GLNS), EC 6.3.1.2
   ATP + L-glutamate + Ammonium → ADP + L-glutamine + proton + hydrogenphosphate  (cytosol)
   Genes: Shewanella_baltica_S30_bc25__testmultiplegenomes.RAST.CDS.4280 or Shewanella_baltica_S30_bc25__testmultiplegenomes.RAST.CDS.2143

4. glutaminase (GLUN), EC 1.4.1.13, 1.4.7.1, 3.5.1.2
   L-glutamine + Water → L-glutamate + Ammonium  (cytosol)
   Genes: Shewanella_baltica_S30_bc25__testmultiplegenomes.RAST.CDS.3203 or Shewanella_baltica_S30_bc25__testmultiplegenomes.RAST.CDS.1014 or Shewanella_baltica_S30_bc25__testmultiplegenomes.RAST.CDS.1013

5. Glutamate Decarboxylase (GLUDC), EC 4.1.1.15
   L-glutamate + proton → 4-Aminobutanoate + Carbon dioxide  (cytosol)
   Genes: Shewanella_baltica_S30_bc25__testmultiplegenomes.RAST.CDS.2939

6. glutamate dehydrogenase (NAD) (GLUDxi), EC 1.4.1.2, 1.4.1.3, 1.4.1.4
   L-glutamate + Water + Nicotinamide adenine dinucleotide → 2-Oxoglutarate + proton + Nicotinamide adenine dinucleotide - reduced + Ammonium  (cytosol)
   Genes: Shewanella_baltica_S30_bc25__testmultiplegenomes.RAST.CDS.2487

7. glutamate dehydrogenase (NADP) (GLUDy), EC 1.4.1.13, 1.4.1.3, 1.4.1.4
   L-glutamate + Water + Nicotinamide adenine dinucleotide phosphate ⇌ 2-Oxoglutarate + proton + Nicotinamide adenine dinucleotide phosphate - reduced + Ammonium  (cytosol)
   Genes: (Shewanella_baltica_S30_bc25__testmultiplegenomes.RAST.CDS.1384 or Shewanella_baltica_S30_bc25__testmultiplegenomes.RAST.CDS.755 or Shewanella_baltica_S30_bc25__testmultiplegenomes.RAST.CDS.1021 or Shewanella_baltica_S30_bc25__testmultiplegenomes.RAST.CDS.4411 or Shewanella_baltica_S30_bc25__testmultiplegenomes.RAST.CDS.4222 or Shewanella_baltica_S30_bc25__testmultiplegenomes.RAST.CDS.3328 or Shewanella_baltica_S30_bc25__testmultiplegenomes.RAST.CDS.297 or Shewanella_baltica_S30_bc25__testmultiplegenomes.RAST.CDS.296 or Shewanella_baltica_S30_bc25__testmultiplegenomes.RAST.CDS.4321 or Shewanella_baltica_S30_bc25__testmultiplegenomes.RAST.CDS.2842 or Shewanella_baltica_S30_bc25__testmultiplegenomes.RAST.CDS.347) or Shewanella_baltica_S30_bc25__testmultiplegenomes.RAST.CDS.3329

8. L-Glutamate:NADP+ oxidoreductase (transaminating) (GLUOX)
   2 L-glutamate + Nicotinamide adenine dinucleotide phosphate ⇌ 2-Oxoglutarate + L-glutamine + proton + Nicotinamide adenine dinucleotide phosphate - reduced  (cytosol)
   Genes: (Shewanella_baltica_S30_bc25__testmultiplegenomes.RAST.CDS.2842 or Shewanella_baltica_S30_bc25__testmultiplegenomes.RAST.CDS.4321 or Shewanella_baltica_S30_bc25__testmultiplegenomes.RAST.CDS.347 or Shewanella_baltica_S30_bc25__testmultiplegenomes.RAST.CDS.296 or Shewanella_baltica_S30_bc25__testmultiplegenomes.RAST.CDS.4222 or Shewanella_baltica_S30_bc25__testmultiplegenomes.RAST.CDS.4411 or Shewanella_baltica_S30_bc25__testmultiplegenomes.RAST.CDS.297 or Shewanella_baltica_S30_bc25__testmultiplegenomes.RAST.CDS.3328 or Shewanella_baltica_S30_bc25__testmultiplegenomes.RAST.CDS.1384 or Shewanella_baltica_S30_bc25__testmultiplegenomes.RAST.CDS.1021 or Shewanella_baltica_S30_bc25__testmultiplegenomes.RAST.CDS.755) and Shewanella_baltica_S30_bc25__testmultiplegenomes.RAST.CDS.3329

9. (S)-1-pyrroline-5-carboxylate:NADP+ oxidoreductase (P5CDy)
   1-Pyrroline-5-carboxylate + 2 Water + Nicotinamide adenine dinucleotide phosphate ⇌ L-glutamate + proton + Nicotinamide adenine dinucleotide phosphate - reduced  (cytosol)
   Genes: Shewanella_baltica_S30_bc25__testmultiplegenomes.RAST.CDS.3706

10. 1-pyrroline-5-carboxylate dehydrogenase (PUTA3), EC 1.2.1.88, 1.5.1.12
   L-Glutamate 5-semialdehyde + Water + Nicotinamide adenine dinucleotide → L-glutamate + 2 proton + Nicotinamide adenine dinucleotide - reduced  (cytosol)
   Genes: Shewanella_baltica_S30_bc25__testmultiplegenomes.RAST.CDS.3706

Genes: Shewanella_baltica_S30_bc25__testmultiplegenomes.RAST.CDS.2140, Shewanella_baltica_S30_bc25__testmultiplegenomes.RAST.CDS.4280, Shewanella_baltica_S30_bc25__testmultiplegenomes.RAST.CDS.2143, Shewanella_baltica_S30_bc25__testmultiplegenomes.RAST.CDS.2939, Shewanella_baltica_S30_bc25__testmultiplegenomes.RAST.CDS.2487, Shewanella_baltica_S30_bc25__testmultiplegenomes.RAST.CDS.1384, Shewanella_baltica_S30_bc25__testmultiplegenomes.RAST.CDS.755, Shewanella_baltica_S30_bc25__testmultiplegenomes.RAST.CDS.1021, Shewanella_baltica_S30_bc25__testmultiplegenomes.RAST.CDS.4411, Shewanella_baltica_S30_bc25__testmultiplegenomes.RAST.CDS.4222, Shewanella_baltica_S30_bc25__testmultiplegenomes.RAST.CDS.3328, Shewanella_baltica_S30_bc25__testmultiplegenomes.RAST.CDS.297, Shewanella_baltica_S30_bc25__testmultiplegenomes.RAST.CDS.296, Shewanella_baltica_S30_bc25__testmultiplegenomes.RAST.CDS.4321, Shewanella_baltica_S30_bc25__testmultiplegenomes.RAST.CDS.2842, Shewanella_baltica_S30_bc25__testmultiplegenomes.RAST.CDS.347, Shewanella_baltica_S30_bc25__testmultiplegenomes.RAST.CDS.3329, Shewanella_baltica_S30_bc25__testmultiplegenomes.RAST.CDS.3203, Shewanella_baltica_S30_bc25__testmultiplegenomes.RAST.CDS.1014, Shewanella_baltica_S30_bc25__testmultiplegenomes.RAST.CDS.1013, Shewanella_baltica_S30_bc25__testmultiplegenomes.RAST.CDS.191, Shewanella_baltica_S30_bc25__testmultiplegenomes.RAST.CDS.3574, Shewanella_baltica_S30_bc25__testmultiplegenomes.RAST.CDS.3706